CH (cumbof/muODE): L-selenocysteine biosynthesis I (bacteria)
Organism: an organism or community that the file does not name
3 reactions and 3 genes.

- H2O + ATP + Selenide <-> Phosphate + 2 H+ + AMP + Selenophosphate in the cytosol. ATP:selenide, water phosphotransferase (EC 2.7.9.3), encoded by CP036523_1_1775. KEGG R03595; MetaNetX MNXR104322.
- H+ + Selenophosphate + L-Seryl-tRNA(Sec) <-> Phosphate + L-Selenocysteinyl-tRNA(Sec) in the cytosol. selenophosphate:L-seryl-tRNASec selenium transferase (EC 2.9.1.1), encoded by CP036523_1_1774. KEGG R08219; MetaNetX MNXR104314.
- ATP + L-Serine + tRNA(Ser) <-> PPi + 2 H+ + AMP + L-Seryl-tRNA(Ser) in the cytosol. L-Serine:tRNA(Ser) ligase (AMP-forming) (EC 6.1.1.11), encoded by CP036523_1_108. KEGG R03662; MetaNetX MNXR104350.

Genes: CP036523_1_1775, CP036523_1_108, CP036523_1_1774